One subsystem of C_beijerinckii_791 (DriesClose/Validation-PaRMMoSaHN), a genome-scale metabolic model of an organism or community that the file does not name: 6 reactions and 5 genes.

1. fumarate reductase, EC 1.3.5.4
   Fumarate + Menaquinol 8 -> Succinate + Menaquinone 8  (cytosol)
   Genes: HFBJIN_04425 and (HFBJIN_10700 or HFBJIN_10705) and HFBJIN_19330 and HFBJIN_21305

2. fumarate reductase complex (i.e. FRD, involved in anaerobic respiration, repressed in aerobic respiration), EC 1.3.5.1
   Succinate + Ubiquinone-8 -> Fumarate + Ubiquinol-8  (cytosol)
   Genes: HFBJIN_04425

3. fumarate reductase, EC 1.3.5.4
   Fumarate + 2-Demethylmenaquinol 8 -> Succinate + 2-Demethylmenaquinone 8  (cytosol)
   Genes: HFBJIN_04425 and (HFBJIN_10700 or HFBJIN_10705) and HFBJIN_19330 and HFBJIN_21305

4. Succinic dehydrogenase, EC 1.3.5.1
   Succinate + Ubiquinone-6 -> Fumarate + Ubiquinol-6  (cytosol)
   Genes: HFBJIN_04425

5. succinate dehydrogenase (menaquinol 7:0 proton), EC 1.3.5.4
   Fumarate [cytosol] + mql7 [extracellular space] <-> Succinate [cytosol] + Menaquinone 7 [extracellular space]
   Genes: HFBJIN_04425 and (HFBJIN_10700 or HFBJIN_10705) and HFBJIN_19330 and HFBJIN_21305

6. succinate dehydrogenase (methylmenaquinol 7: 0proton), EC 1.3.5.4
   Fumarate [cytosol] + methymenaquinol 7 [extracellular space] -> Succinate [cytosol] + methylmenaquinone 7 [extracellular space]
   Genes: HFBJIN_04425 and (HFBJIN_10700 or HFBJIN_10705) and HFBJIN_19330 and HFBJIN_21305

Genes: HFBJIN_04425, HFBJIN_10700, HFBJIN_10705, HFBJIN_19330, HFBJIN_21305

Subsystem: succinate to cytochrome bo oxidase electron transfer